A KEGG organism pathway
Organism: Phototrophicus methaneseepsis (Prokaryotes > Bacteria > Chloroflexota > Phototrophicus) (part 2 of 6)
The steps and any description are KEGG's general ones. This genome's genes are matched to them by orthology.

Reaction sequence 26:
Step 1: L-Serine <=> O-Acetyl-L-serine. L-Serine + Acetyl-CoA <=> O-Acetyl-L-serine + CoA (R00586, EC 2.3.1.30). Catalysed by serine O-acetyltransferase: cysE (G4Y79_07265).
Step 2: O-Acetyl-L-serine + Hydrogen sulfide <=> L-Cysteine. O-Acetyl-L-serine + Hydrogen sulfide <=> L-Cysteine + Acetate (R00897, EC 2.5.1.47). Catalysed by cysteine synthase: cysK (G4Y79_07260).

Reaction sequence 27:
Step 1: Phosphoenolpyruvate + CO2 <=> Oxaloacetate. Orthophosphate + Oxaloacetate <=> H2O + Phosphoenolpyruvate + CO2 (R00345, EC 4.1.1.31). Catalysed by phosphoenolpyruvate carboxylase: ppc (G4Y79_13035).
Step 2: Oxaloacetate <=> (S)-Malate. (S)-Malate + NAD+ <=> Oxaloacetate + NADH + H+ (R00342, EC 1.1.1.37). Catalysed by malate dehydrogenase: G4Y79_17955.

Reaction sequence 28:
Step 1: Acetyl-CoA + Oxaloacetate <=> Citrate. Reaction R00351 (G4Y79_03575, G4Y79_06210, G4Y79_12145), as in step 1 of reaction sequence 5.
Step 2: Citrate <=> Isocitrate. Reaction R01325 (acnA), as in step 2 of reaction sequence 5. Then: Reaction R01900 (acnA), as in step 2 of reaction sequence 5. Alternatively: Reaction R01324 (acnA), as in step 2 of reaction sequence 5.
Step 3: Isocitrate <=> 2-Oxoglutarate. Reaction R01899 (G4Y79_08390, icd), as in step 3 of reaction sequence 5. Then: Reaction R00268 (G4Y79_08390, icd), as in step 3 of reaction sequence 5. Alternatively: Reaction R00267 (G4Y79_08390, icd), as in step 3 of reaction sequence 5.
Step 4: 2-Oxoglutarate + Enzyme N6-(lipoyl)lysine => [Dihydrolipoyllysine-residue succinyltransferase] S-succinyldihydrolipoyllysine. 2-Oxoglutarate + Thiamin diphosphate <=> 3-Carboxy-1-hydroxypropyl-ThPP + CO2 (R00621, EC 1.2.4.2). Catalysed by 2-oxoglutarate dehydrogenase E1 component: G4Y79_16975. Then: 3-Carboxy-1-hydroxypropyl-ThPP + Enzyme N6-(lipoyl)lysine <=> [Dihydrolipoyllysine-residue succinyltransferase] S-succinyldihydrolipoyllysine + Thiamin diphosphate (R03316, EC 1.2.4.2). Catalysed by 2-oxoglutarate dehydrogenase E1 component: G4Y79_16975. Alternatively: 2-Oxoglutarate + Enzyme N6-(lipoyl)lysine <=> [Dihydrolipoyllysine-residue succinyltransferase] S-succinyldihydrolipoyllysine + CO2 (R01700, EC 1.2.4.2). Catalysed by 2-oxoglutarate dehydrogenase E1 component: G4Y79_16975.
Step 5: [Dihydrolipoyllysine-residue succinyltransferase] S-succinyldihydrolipoyllysine => Succinyl-CoA + Enzyme N6-(dihydrolipoyl)lysine. Succinyl-CoA + Enzyme N6-(dihydrolipoyl)lysine <=> CoA + [Dihydrolipoyllysine-residue succinyltransferase] S-succinyldihydrolipoyllysine (R02570, EC 2.3.1.61). Catalysed by 2-oxoglutarate dehydrogenase E2 component (dihydrolipoamide succinyltransferase): odhB (G4Y79_16970).
Step 6: Enzyme N6-(dihydrolipoyl)lysine <=> Enzyme N6-(lipoyl)lysine. Reaction R07618 (lpdA), as in step 4 of reaction sequence 22.
- Alternative to steps 4-5: 2-Oxoglutarate <=> Succinyl-CoA. 2 Reduced ferredoxin + Succinyl-CoA + CO2 + 2 H+ <=> 2 Oxidized ferredoxin + 2-Oxoglutarate + CoA (R01197, EC 1.2.7.11, 1.2.7.3). Catalysed by 2-oxoglutarate/2-oxoacid ferredoxin oxidoreductase subunit alpha: G4Y79_12655; 2-oxoglutarate/2-oxoacid ferredoxin oxidoreductase subunit beta: G4Y79_12650.
Step 7: Succinyl-CoA <=> Succinate. ATP + Succinate + CoA <=> ADP + Orthophosphate + Succinyl-CoA (R00405, EC 6.2.1.5). Catalysed by succinyl-CoA synthetase alpha subunit: sucD (G4Y79_23720); succinyl-CoA synthetase beta subunit: sucC (G4Y79_23725).
Step 8: Succinate <=> Fumarate. Quinone + Succinate <=> Hydroquinone + Fumarate (R02164, EC 1.3.5.1). Catalysed by succinate dehydrogenase flavoprotein subunit: G4Y79_03915, G4Y79_10075; succinate dehydrogenase iron-sulfur subunit: G4Y79_03920, G4Y79_10080.
Step 9: Fumarate <=> (S)-Malate. (S)-Malate <=> Fumarate + H2O (R01082, EC 4.2.1.2). Catalysed by fumarate hydratase, class II: G4Y79_17370.
Step 10: (S)-Malate <=> Oxaloacetate. Reaction R00342 (G4Y79_17955), as in step 2 of reaction sequence 27.

Reaction sequence 29 (genes listed for only part of it):
Step 1: Acetyl-CoA <=> Pyruvate. Reaction R01196 (G4Y79_12655, G4Y79_12650), as in the alternative to steps 1-3 of reaction sequence 22.
Step 2: Pyruvate <=> Phosphoenolpyruvate. ATP + Pyruvate + H2O <=> AMP + Phosphoenolpyruvate + Orthophosphate (R00199, EC 2.7.9.2). Catalysed by pyruvate, water dikinase: G4Y79_24310.
Step 3: Phosphoenolpyruvate <=> Oxaloacetate. Reaction R00345 (ppc), as in step 1 of reaction sequence 27.
- Alternative to steps 2-3: Pyruvate <=> Oxaloacetate. ATP + Pyruvate + HCO3- <=> ADP + Orthophosphate + Oxaloacetate (R00344, EC 6.4.1.1). Catalysed by pyruvate carboxylase subunit A: G4Y79_22920.
Step 4: Oxaloacetate <=> (S)-Malate. Reaction R00342 (G4Y79_17955), as in step 2 of reaction sequence 27.
Step 5: (S)-Malate <=> Fumarate. Reaction R01082 (G4Y79_17370), as in step 9 of reaction sequence 28.
Step 6: Fumarate <=> Succinate. Reaction R02164 (G4Y79_03915, G4Y79_10075, G4Y79_03920, G4Y79_10080), as in step 8 of reaction sequence 28.
Step 7: Succinate <=> Succinyl-CoA. Reaction R00405 (sucD, sucC), as in step 7 of reaction sequence 28.
Step 8: Succinyl-CoA <=> 2-Oxoglutarate. Reaction R01197 (G4Y79_12655, G4Y79_12650), as in the alternative to steps 4-5 of reaction sequence 28.
Step 9: 2-Oxoglutarate <=> Isocitrate. Reaction R00267 (G4Y79_08390, icd), as in step 3 of reaction sequence 5.
Step 10: Isocitrate <=> cis-Aconitate. Reaction R01900 (acnA), as in step 2 of reaction sequence 5.
Step 11: cis-Aconitate <=> Citrate. Reaction R01325 (acnA), as in step 2 of reaction sequence 5.
Step 12: Citrate <=> (3S)-Citryl-CoA. Reaction R01322. No gene is listed for this step.
Step 13: (3S)-Citryl-CoA <=> Oxaloacetate + Acetyl-CoA. Reaction R00354. No gene is listed for this step.

Reaction sequence 30:
Step 1: 5-Phospho-alpha-D-ribose 1-diphosphate + L-Glutamine <=> 5-Phosphoribosylamine. 5-Phosphoribosylamine + Diphosphate + L-Glutamate <=> L-Glutamine + 5-Phospho-alpha-D-ribose 1-diphosphate + H2O (R01072, EC 2.4.2.14). Catalysed by amidophosphoribosyltransferase: purF (G4Y79_02655).
Step 2: 5-Phosphoribosylamine <=> 5'-Phosphoribosylglycinamide. ATP + 5-Phosphoribosylamine + Glycine <=> ADP + Orthophosphate + 5'-Phosphoribosylglycinamide (R04144, EC 6.3.4.13). Catalysed by phosphoribosylamine---glycine ligase: purD (G4Y79_02650).
Step 3: 5'-Phosphoribosylglycinamide <=> 5'-Phosphoribosyl-N-formylglycinamide. 10-Formyltetrahydrofolate + 5'-Phosphoribosylglycinamide <=> Tetrahydrofolate + 5'-Phosphoribosyl-N-formylglycinamide (R04325, EC 2.1.2.2). Catalysed by phosphoribosylglycinamide formyltransferase 1: purN (G4Y79_02640).
Step 4: 5'-Phosphoribosyl-N-formylglycinamide <=> 2-(Formamido)-N1-(5'-phosphoribosyl)acetamidine. ATP + 5'-Phosphoribosyl-N-formylglycinamide + L-Glutamine + H2O <=> ADP + Orthophosphate + 2-(Formamido)-N1-(5'-phosphoribosyl)acetamidine + L-Glutamate (R04463, EC 6.3.5.3). Catalysed by phosphoribosylformylglycinamidine synthase subunit PurSL: purL (G4Y79_02670).
Step 5: 2-(Formamido)-N1-(5'-phosphoribosyl)acetamidine <=> Aminoimidazole ribotide. ATP + 2-(Formamido)-N1-(5'-phosphoribosyl)acetamidine <=> ADP + Orthophosphate + Aminoimidazole ribotide (R04208, EC 6.3.3.1). Catalysed by phosphoribosylformylglycinamidine cyclo-ligase: G4Y79_02645.
Step 6: Aminoimidazole ribotide <=> 5-Carboxyamino-1-(5-phospho-D-ribosyl)imidazole. ATP + Aminoimidazole ribotide + HCO3- <=> ADP + Orthophosphate + 5-Carboxyamino-1-(5-phospho-D-ribosyl)imidazole (R07404, EC 6.3.4.18). Catalysed by 5-(carboxyamino)imidazole ribonucleotide synthase: G4Y79_18200.
Step 7: 5-Carboxyamino-1-(5-phospho-D-ribosyl)imidazole <=> 1-(5-Phospho-D-ribosyl)-5-amino-4-imidazolecarboxylate (R07405, EC 5.4.99.18). Catalysed by 5-(carboxyamino)imidazole ribonucleotide mutase: G4Y79_02660.
Step 8: 1-(5-Phospho-D-ribosyl)-5-amino-4-imidazolecarboxylate <=> 1-(5'-Phosphoribosyl)-5-amino-4-(N-succinocarboxamide)-imidazole. ATP + 1-(5-Phospho-D-ribosyl)-5-amino-4-imidazolecarboxylate + L-Aspartate <=> ADP + Orthophosphate + 1-(5'-Phosphoribosyl)-5-amino-4-(N-succinocarboxamide)-imidazole (R04591, EC 6.3.2.6). Catalysed by phosphoribosylaminoimidazole-succinocarboxamide synthase: G4Y79_02665.
Step 9: 1-(5'-Phosphoribosyl)-5-amino-4-(N-succinocarboxamide)-imidazole <=> 1-(5'-Phosphoribosyl)-5-amino-4-imidazolecarboxamide. 1-(5'-Phosphoribosyl)-5-amino-4-(N-succinocarboxamide)-imidazole <=> Fumarate + 1-(5'-Phosphoribosyl)-5-amino-4-imidazolecarboxamide (R04559, EC 4.3.2.2). Catalysed by adenylosuccinate lyase: G4Y79_17065.
Step 10: 1-(5'-Phosphoribosyl)-5-amino-4-imidazolecarboxamide <=> 1-(5'-Phosphoribosyl)-5-formamido-4-imidazolecarboxamide. 10-Formyltetrahydrofolate + 1-(5'-Phosphoribosyl)-5-amino-4-imidazolecarboxamide <=> Tetrahydrofolate + 1-(5'-Phosphoribosyl)-5-formamido-4-imidazolecarboxamide (R04560, EC 2.1.2.3). Catalysed by phosphoribosylaminoimidazolecarboxamide formyltransferase / IMP cyclohydrolase: purH (G4Y79_14860).
Step 11: 1-(5'-Phosphoribosyl)-5-formamido-4-imidazolecarboxamide <=> IMP. IMP + H2O <=> 1-(5'-Phosphoribosyl)-5-formamido-4-imidazolecarboxamide (R01127, EC 3.5.4.10). Catalysed by phosphoribosylaminoimidazolecarboxamide formyltransferase / IMP cyclohydrolase: purH.

Reaction sequence 31 (genes listed for only part of it):
Step 1: L-Glutamate <=> L-Glutamyl-tRNA(Glu). tRNA(Glu) + L-Glutamate + ATP <=> L-Glutamyl-tRNA(Glu) + Diphosphate + AMP (R05578, EC 6.1.1.17, 6.1.1.24). Catalysed by glutamyl-tRNA synthetase: G4Y79_18320; nondiscriminating glutamyl-tRNA synthetase: G4Y79_16275.
Step 2: L-Glutamyl-tRNA(Glu) <=> (S)-4-Amino-5-oxopentanoate. L-Glutamyl-tRNA(Glu) + NADPH + H+ <=> (S)-4-Amino-5-oxopentanoate + tRNA(Glu) + NADP+ (R04109, EC 1.2.1.70). Catalysed by glutamyl-tRNA reductase: G4Y79_06910.
Step 3: (S)-4-Amino-5-oxopentanoate <=> 5-Aminolevulinate. 5-Aminolevulinate <=> (S)-4-Amino-5-oxopentanoate (R02272, EC 5.4.3.8). Catalysed by glutamate-1-semialdehyde 2,1-aminomutase: hemL (G4Y79_06880).
Step 4: 5-Aminolevulinate <=> Porphobilinogen. 2 5-Aminolevulinate <=> Porphobilinogen + 2 H2O (R00036, EC 4.2.1.24). Catalysed by porphobilinogen synthase: hemB (G4Y79_06895).
Step 5: Porphobilinogen <=> Hydroxymethylbilane. 4 Porphobilinogen + H2O <=> Hydroxymethylbilane + 4 Ammonia (R00084, EC 2.5.1.61). Catalysed by hydroxymethylbilane synthase: hemC (G4Y79_06905).
Step 6: Hydroxymethylbilane <=> Uroporphyrinogen III. Reaction R03165. No gene is listed for this step.
Step 7: Uroporphyrinogen III <=> Coproporphyrinogen III. Uroporphyrinogen III <=> Coproporphyrinogen III + 4 CO2 (R03197, EC 4.1.1.37). Catalysed by uroporphyrinogen decarboxylase: hemE (G4Y79_06890).
Step 8: Coproporphyrinogen III <=> Protoporphyrinogen IX. Reaction R03220 or R06895. No gene is listed for this step.
Step 9: Protoporphyrinogen IX <=> Protoporphyrin. Protoporphyrinogen IX + 3 Oxygen <=> Protoporphyrin + 3 Hydrogen peroxide (R03222, EC 1.3.3.4). Catalysed by protoporphyrinogen/coproporphyrinogen III oxidase: hemG (G4Y79_06885), G4Y79_08790. Alternatively: Protoporphyrinogen IX + 3 Quinone <=> Protoporphyrin + 3 Hydroquinone (R09489, EC 1.3.5.3). Catalysed by menaquinone-dependent protoporphyrinogen oxidase: G4Y79_12345, G4Y79_12350.
Step 10: Protoporphyrin <=> Heme. Protoporphyrin + Fe2+ <=> Heme + 2 H+ (R00310, EC 4.98.1.1). Catalysed by protoporphyrin/coproporphyrin ferrochelatase: G4Y79_06915, hemH (G4Y79_09555).

Reaction sequence 32:
Step 1: ADP <=> dADP. dADP + Thioredoxin disulfide + H2O <=> Thioredoxin + ADP (R02017, EC 1.17.4.1). Catalysed by ribonucleoside-diphosphate reductase alpha chain: G4Y79_19845.
Step 2: dADP <=> dATP. ATP + dADP <=> ADP + dATP (R01137, EC 2.7.4.6). Catalysed by nucleoside-diphosphate kinase: ndk.
Step 3: New starting compound: GDP <=> dGDP. dGDP + Thioredoxin disulfide + H2O <=> GDP + Thioredoxin (R02019, EC 1.17.4.1). Catalysed by ribonucleoside-diphosphate reductase alpha chain: G4Y79_19845.
Step 4: dGDP <=> dGTP. ATP + dGDP <=> ADP + dGTP (R01857, EC 2.7.4.6). Catalysed by nucleoside-diphosphate kinase: ndk.
Step 5: New starting compound: CDP <=> dCDP. dCDP + Thioredoxin disulfide + H2O <=> Thioredoxin + CDP (R02024, EC 1.17.4.1). Catalysed by ribonucleoside-diphosphate reductase alpha chain: G4Y79_19845.
Step 6: dCDP <=> dCTP. ATP + dCDP <=> ADP + dCTP (R02326, EC 2.7.4.6). Catalysed by nucleoside-diphosphate kinase: ndk.
Step 7: New starting compound: UDP <=> dUDP. dUDP + Thioredoxin disulfide + H2O <=> Thioredoxin + UDP (R02018, EC 1.17.4.1). Catalysed by ribonucleoside-diphosphate reductase alpha chain: G4Y79_19845.
Step 8: dUDP <=> dUTP. ATP + dUDP <=> ADP + dUTP (R02331, EC 2.7.4.6). Catalysed by nucleoside-diphosphate kinase: ndk.

Reaction sequence 33 (genes listed for only part of it):
Step 1: L-Aspartate <=> 4-Phospho-L-aspartate. Reaction R00480 (G4Y79_11655, G4Y79_13835), as in step 1 of reaction sequence 8.
Step 2: 4-Phospho-L-aspartate <=> L-Aspartate 4-semialdehyde. Reaction R02291 (asd), as in step 2 of reaction sequence 8.
Step 3: L-Aspartate 4-semialdehyde <=> L-Homoserine. Reaction R01773 (G4Y79_22115), as in step 3 of reaction sequence 8. Alternatively: Reaction R01775 (G4Y79_22115), as in step 3 of reaction sequence 8.
Step 4: L-Homoserine <=> O-Succinyl-L-homoserine. Reaction R01777. No gene is listed for this step.
Step 5: O-Succinyl-L-homoserine <=> L-Cystathionine. O-Succinyl-L-homoserine + L-Cysteine <=> L-Cystathionine + Succinate (R03260, EC 2.5.1.48). Catalysed by cystathionine gamma-synthase: G4Y79_14995, G4Y79_16725.
Step 6: From the product of step 3: L-Homoserine <=> O-Phospho-L-homoserine. Reaction R01771 (G4Y79_15005, G4Y79_17800), as in step 4 of reaction sequence 8.
Step 7: O-Phospho-L-homoserine <=> L-Cystathionine. Reaction R13363. No gene is listed for this step.
Step 8: L-Cystathionine <=> L-Homocysteine. L-Cystathionine + H2O <=> L-Homocysteine + Ammonia + Pyruvate (R01286, EC 4.4.1.13). Catalysed by cysteine-S-conjugate beta-lyase: G4Y79_06240.
Step 9: L-Homocysteine <=> L-Methionine. 5-Methyltetrahydrofolate + L-Homocysteine <=> Tetrahydrofolate + L-Methionine (R00946, EC 2.1.1.13). Catalysed by 5-methyltetrahydrofolate--homocysteine methyltransferase: metH (G4Y79_24120); methionine synthase / methylenetetrahydrofolate reductase (NADH): G4Y79_02445.

Reaction sequence 34:
Step 1: L-Glutamate <=> N-Acetyl-L-glutamate. Reaction R00259 (G4Y79_03585, argJ), as in step 1 of reaction sequence 7.
Step 2: N-Acetyl-L-glutamate <=> N-Acetyl-L-glutamate 5-phosphate. Reaction R02649 (argB), as in step 2 of reaction sequence 7.
Step 3: N-Acetyl-L-glutamate 5-phosphate <=> N-Acetyl-L-glutamate 5-semialdehyde. Reaction R03443 (G4Y79_13385), as in step 3 of reaction sequence 7.
Step 4: N-Acetyl-L-glutamate 5-semialdehyde <=> N-Acetylornithine. Reaction R02283 (G4Y79_13395), as in step 4 of reaction sequence 7.
Step 5: N-Acetylornithine + Carbamoyl phosphate <=> N-Acetyl-L-citrulline. Carbamoyl phosphate + N-Acetylornithine <=> Orthophosphate + N-Acetyl-L-citrulline (R07245, EC 2.1.3.9). Catalysed by N-acetylornithine carbamoyltransferase: G4Y79_17675.
Step 6: N-Acetyl-L-citrulline <=> L-Citrulline. N-Acetyl-L-citrulline + H2O <=> Acetate + L-Citrulline (R09107, EC 3.5.1.16). Catalysed by acetylornithine deacetylase: G4Y79_16730.
Step 7: L-Citrulline + L-Aspartate <=> N-(L-Arginino)succinate. Reaction R01954 (G4Y79_14920), as in step 2 of reaction sequence 23.
Step 8: N-(L-Arginino)succinate <=> L-Arginine + Fumarate. Reaction R01086 (argH), as in step 3 of reaction sequence 23.

Reaction sequence 35:
Step 1: L-Glutamine <=> Carbamoyl phosphate. 2 ATP + L-Glutamine + HCO3- + H2O <=> 2 ADP + Orthophosphate + L-Glutamate + Carbamoyl phosphate (R00575, EC 6.3.5.5). Catalysed by carbamoyl-phosphate synthase large subunit: carB (G4Y79_13410); carbamoyl-phosphate synthase small subunit: carA (G4Y79_13405).
Step 2: Carbamoyl phosphate <=> N-Carbamoyl-L-aspartate. Carbamoyl phosphate + L-Aspartate <=> Orthophosphate + N-Carbamoyl-L-aspartate (R01397, EC 2.1.3.2). Catalysed by aspartate carbamoyltransferase catalytic subunit: pyrB (G4Y79_17030).
Step 3: N-Carbamoyl-L-aspartate <=> (S)-Dihydroorotate. (S)-Dihydroorotate + H2O <=> N-Carbamoyl-L-aspartate (R01993, EC 3.5.2.3). Catalysed by dihydroorotase: G4Y79_09620, G4Y79_17035, G4Y79_22790.
Step 4: (S)-Dihydroorotate <=> Orotate. (S)-Dihydroorotate + Quinone <=> Orotate + Hydroquinone (R01868, EC 1.3.5.2). Catalysed by dihydroorotate dehydrogenase: G4Y79_17040. Alternatively: (S)-Dihydroorotate + NAD+ <=> Orotate + H+ + NADH (R01869, EC 1.3.1.14). Catalysed by dihydroorotate dehydrogenase (NAD+) catalytic subunit: G4Y79_08290.
Step 5: Orotate + 5-Phospho-alpha-D-ribose 1-diphosphate <=> Orotidine 5'-phosphate. Orotidine 5'-phosphate + Diphosphate <=> Orotate + 5-Phospho-alpha-D-ribose 1-diphosphate (R01870, EC 2.4.2.10). Catalysed by orotate phosphoribosyltransferase: G4Y79_16205, pyrE (G4Y79_17045).
Step 6: Orotidine 5'-phosphate <=> UMP. Orotidine 5'-phosphate <=> UMP + CO2 (R00965, EC 4.1.1.23). Catalysed by orotidine-5'-phosphate decarboxylase: G4Y79_16210, pyrF (G4Y79_17050).

Reaction sequence 36 (genes listed for only part of it):
Step 1: L-Glutamyl-tRNA(Glu) <=> (S)-4-Amino-5-oxopentanoate. Reaction R04109 (G4Y79_06910), as in step 2 of reaction sequence 31.
Step 2: (S)-4-Amino-5-oxopentanoate <=> 5-Aminolevulinate. Reaction R02272 (hemL), as in step 3 of reaction sequence 31.
Step 3: 5-Aminolevulinate <=> Porphobilinogen. Reaction R00036 (hemB), as in step 4 of reaction sequence 31.
Step 4: Porphobilinogen <=> Hydroxymethylbilane. Reaction R00084 (hemC), as in step 5 of reaction sequence 31.
Step 5: Hydroxymethylbilane <=> Uroporphyrinogen III. Reaction R03165. No gene is listed for this step.
Step 6: Uroporphyrinogen III <=> Coproporphyrinogen III. Reaction R03197 (hemE), as in step 7 of reaction sequence 31.
Step 7: Coproporphyrinogen III <=> Coproporphyrin III. Coproporphyrinogen III + 3 Oxygen <=> Coproporphyrin III + 3 Hydrogen peroxide (R04178, EC 1.3.3.15). Catalysed by protoporphyrinogen/coproporphyrinogen III oxidase: hemG, G4Y79_08790.
Step 8: Coproporphyrin III <=> Fe-coproporphyrin III. Fe-coproporphyrin III + 2 H+ <=> Coproporphyrin III + Fe2+ (R11329, EC 4.99.1.9). Catalysed by protoporphyrin/coproporphyrin ferrochelatase: G4Y79_06915, hemH.
Step 9: Fe-coproporphyrin III <=> Heme. Reaction R11522. No gene is listed for this step.

Reaction sequence 37 (genes listed for only part of it):
Step 1: Phosphoenolpyruvate + D-Erythrose 4-phosphate <=> 2-Dehydro-3-deoxy-D-arabino-heptonate 7-phosphate. Phosphoenolpyruvate + D-Erythrose 4-phosphate + H2O <=> 2-Dehydro-3-deoxy-D-arabino-heptonate 7-phosphate + Orthophosphate (R01826, EC 2.5.1.54). Catalysed by 3-deoxy-7-phosphoheptulonate synthase: aroF (G4Y79_13780).
Step 2: 2-Dehydro-3-deoxy-D-arabino-heptonate 7-phosphate <=> 3-Dehydroquinate. 2-Dehydro-3-deoxy-D-arabino-heptonate 7-phosphate <=> 3-Dehydroquinate + Orthophosphate (R03083, EC 4.2.3.4). Catalysed by 3-dehydroquinate synthase: aroB (G4Y79_13810).
Step 3: 3-Dehydroquinate <=> 3-Dehydroshikimate. 3-Dehydroquinate <=> 3-Dehydroshikimate + H2O (R03084, EC 4.2.1.10). Catalysed by 3-dehydroquinate dehydratase II: aroQ (G4Y79_13825).
Step 4: 3-Dehydroshikimate <=> Shikimate. Reaction R02413. No gene is listed for this step.
Step 5: Shikimate <=> Shikimate 3-phosphate. ATP + Shikimate <=> ADP + Shikimate 3-phosphate (R02412, EC 2.7.1.71). Catalysed by shikimate kinase: G4Y79_04165, G4Y79_13805.
Step 6: Shikimate 3-phosphate <=> 5-O-(1-Carboxyvinyl)-3-phosphoshikimate. Phosphoenolpyruvate + Shikimate 3-phosphate <=> Orthophosphate + 5-O-(1-Carboxyvinyl)-3-phosphoshikimate (R03460, EC 2.5.1.19). Catalysed by 3-phosphoshikimate 1-carboxyvinyltransferase: aroA (G4Y79_13785).
Step 7: 5-O-(1-Carboxyvinyl)-3-phosphoshikimate <=> Chorismate. 5-O-(1-Carboxyvinyl)-3-phosphoshikimate <=> Chorismate + Orthophosphate (R01714, EC 4.2.3.5). Catalysed by chorismate synthase: G4Y79_02770, aroC (G4Y79_13800).

Reaction sequence 38 (genes listed for only part of it):
Step 1: Malonyl-[acyl-carrier protein] <=> Malonyl-[acp] methyl ester. Reaction R09543. No gene is listed for this step.
Step 2: Malonyl-[acp] methyl ester <=> 3-Ketoglutaryl-[acp] methyl ester. Malonyl-[acp] methyl ester + Malonyl-[acyl-carrier protein] <=> 3-Ketoglutaryl-[acp] methyl ester + CO2 + Acyl-carrier protein (R10115, EC 2.3.1.179). Catalysed by 3-oxoacyl-[acyl-carrier-protein] synthase II: fabF (G4Y79_17250), fabF (G4Y79_17525).
Step 3: 3-Ketoglutaryl-[acp] methyl ester <=> 3-Hydroxyglutaryl-[acp] methyl ester. 3-Ketoglutaryl-[acp] methyl ester + NADPH + H+ <=> 3-Hydroxyglutaryl-[acp] methyl ester + NADP+ (R10116, EC 1.1.1.100). Catalysed by 3-oxoacyl-[acyl-carrier protein] reductase: G4Y79_02520, fabG (G4Y79_12720), G4Y79_14240, G4Y79_20135, G4Y79_21855, G4Y79_22510.
Step 4: 3-Hydroxyglutaryl-[acp] methyl ester <=> Enoylglutaryl-[acp] methyl ester. Reaction R10117. No gene is listed for this step.
Step 5: Enoylglutaryl-[acp] methyl ester <=> Glutaryl-[acp] methyl ester. Enoylglutaryl-[acp] methyl ester + NADPH + H+ <=> Glutaryl-[acp] methyl ester + NADP+ (R10118, EC 1.3.1.10). Catalysed by enoyl-[acyl-carrier protein] reductase I: G4Y79_21190.
Step 6: Glutaryl-[acp] methyl ester <=> 3-Ketopimeloyl-[acp] methyl ester. Glutaryl-[acp] methyl ester + Malonyl-[acyl-carrier protein] <=> 3-Ketopimeloyl-[acp] methyl ester + CO2 + Acyl-carrier protein (R10119, EC 2.3.1.179). Catalysed by 3-oxoacyl-[acyl-carrier-protein] synthase II: fabF.
Step 7: 3-Ketopimeloyl-[acp] methyl ester <=> 3-Hydroxypimeloyl-[acp] methyl ester. 3-Ketopimeloyl-[acp] methyl ester + NADPH + H+ <=> 3-Hydroxypimeloyl-[acp] methyl ester + NADP+ (R10120, EC 1.1.1.100). Catalysed by 3-oxoacyl-[acyl-carrier protein] reductase: G4Y79_02520, fabG, G4Y79_14240, G4Y79_20135, G4Y79_21855, G4Y79_22510.
Step 8: 3-Hydroxypimeloyl-[acp] methyl ester <=> Enoylpimeloyl-[acp] methyl ester. Reaction R10121. No gene is listed for this step.
Step 9: Enoylpimeloyl-[acp] methyl ester <=> Pimeloyl-[acyl-carrier protein] methyl ester. Enoylpimeloyl-[acp] methyl ester + NADPH + H+ <=> Pimeloyl-[acyl-carrier protein] methyl ester + NADP+ (R10122, EC 1.3.1.10). Catalysed by enoyl-[acyl-carrier protein] reductase I: G4Y79_21190.
Step 10: Pimeloyl-[acyl-carrier protein] methyl ester <=> Pimeloyl-[acyl-carrier protein]. Reaction R09725. No gene is listed for this step.

Reaction sequence 39 (genes listed for only part of it):
Step 1: L-Glutamyl-tRNA(Glu) <=> (S)-4-Amino-5-oxopentanoate. Reaction R04109 (G4Y79_06910), as in step 2 of reaction sequence 31.
Step 2: (S)-4-Amino-5-oxopentanoate <=> 5-Aminolevulinate. Reaction R02272 (hemL), as in step 3 of reaction sequence 31.
Step 3: 5-Aminolevulinate <=> Porphobilinogen. Reaction R00036 (hemB), as in step 4 of reaction sequence 31.
Step 4: Porphobilinogen <=> Hydroxymethylbilane. Reaction R00084 (hemC), as in step 5 of reaction sequence 31.
Step 5: Hydroxymethylbilane <=> Uroporphyrinogen III. Reaction R03165. No gene is listed for this step.
Step 6: Uroporphyrinogen III <=> Precorrin 2. 2 S-Adenosyl-L-methionine + Uroporphyrinogen III <=> 2 S-Adenosyl-L-homocysteine + Precorrin 2 (R03194, EC 2.1.1.107). Catalysed by uroporphyrin-III C-methyltransferase: cobA (G4Y79_06945).
Step 7: Precorrin 2 <=> Sirohydrochlorin. Precorrin 2 + NAD+ <=> Sirohydrochlorin + NADH + H+ (R03947, EC 1.3.1.76). Catalysed by precorrin-2 dehydrogenase: G4Y79_01310, G4Y79_06935.
Step 8: Sirohydrochlorin <=> Siroheme. Reaction R02864. No gene is listed for this step.

Reaction sequence 40 (genes listed for only part of it):
Step 1: D-Fructose 6-phosphate <=> D-Glucosamine 6-phosphate. L-Glutamine + D-Fructose 6-phosphate <=> L-Glutamate + D-Glucosamine 6-phosphate (R00768, EC 2.6.1.16). Catalysed by glutamine---fructose-6-phosphate transaminase (isomerizing): G4Y79_03090, G4Y79_04085, glmS (G4Y79_13230).
Step 2: D-Glucosamine 6-phosphate <=> alpha-D-Glucosamine 1-phosphate. Reaction R02060. No gene is listed for this step.
Step 3: alpha-D-Glucosamine 1-phosphate <=> N-Acetyl-alpha-D-glucosamine 1-phosphate. Acetyl-CoA + alpha-D-Glucosamine 1-phosphate <=> CoA + N-Acetyl-alpha-D-glucosamine 1-phosphate (R05332, EC 2.3.1.157). Catalysed by bifunctional UDP-N-acetylglucosamine pyrophosphorylase / glucosamine-1-phosphate N-acetyltransferase: G4Y79_09885, G4Y79_21325.
Step 4: N-Acetyl-alpha-D-glucosamine 1-phosphate <=> UDP-N-acetyl-alpha-D-glucosamine. UTP + N-Acetyl-alpha-D-glucosamine 1-phosphate <=> Diphosphate + UDP-N-acetyl-alpha-D-glucosamine (R00416, EC 2.7.7.23). Catalysed by bifunctional UDP-N-acetylglucosamine pyrophosphorylase / glucosamine-1-phosphate N-acetyltransferase: G4Y79_09885, G4Y79_21325.
Step 5: UDP-N-acetyl-alpha-D-glucosamine <=> UDP-N-acetyl-3-(1-carboxyvinyl)-D-glucosamine. Phosphoenolpyruvate + UDP-N-acetyl-alpha-D-glucosamine <=> UDP-N-acetyl-3-(1-carboxyvinyl)-D-glucosamine + Orthophosphate (R00660, EC 2.5.1.7). Catalysed by UDP-N-acetylglucosamine 1-carboxyvinyltransferase: murA (G4Y79_14990).
Step 6: UDP-N-acetyl-3-(1-carboxyvinyl)-D-glucosamine <=> UDP-N-acetylmuramate. UDP-N-acetylmuramate + NAD+ <=> UDP-N-acetyl-3-(1-carboxyvinyl)-D-glucosamine + NADH + H+ (R03191, EC 1.3.1.98). Catalysed by UDP-N-acetylmuramate dehydrogenase: murB (G4Y79_19875). Alternatively: UDP-N-acetylmuramate + NADP+ <=> UDP-N-acetyl-3-(1-carboxyvinyl)-D-glucosamine + NADPH + H+ (R03192, EC 1.3.1.98). Catalysed by UDP-N-acetylmuramate dehydrogenase: murB.

Reaction sequence 41 (genes listed for only part of it):
Step 1: 5-Phospho-alpha-D-ribose 1-diphosphate <=> 1-(5-Phospho-D-ribosyl)-ATP. 1-(5-Phospho-D-ribosyl)-ATP + Diphosphate <=> ATP + 5-Phospho-alpha-D-ribose 1-diphosphate (R01071, EC 2.4.2.17). Catalysed by ATP phosphoribosyltransferase: hisG (G4Y79_16080).
Step 2: 1-(5-Phospho-D-ribosyl)-ATP <=> Phosphoribosyl-AMP. Reaction R04035. No gene is listed for this step.
Step 3: Phosphoribosyl-AMP <=> 5-(5-Phospho-D-ribosylaminoformimino)-1-(5-phosphoribosyl)-imidazole-4-carboxamide. Reaction R04037. No gene is listed for this step.
Step 4: 5-(5-Phospho-D-ribosylaminoformimino)-1-(5-phosphoribosyl)-imidazole-4-carboxamide <=> N-(5'-Phospho-D-1'-ribulosylformimino)-5-amino-1-(5''-phospho-D-ribosyl)-4-imidazolecarboxamide (R04640, EC 5.3.1.16). Catalysed by phosphoribosylformimino-5-aminoimidazole carboxamide ribotide isomerase: hisA (G4Y79_14710).
Step 5: N-(5'-Phospho-D-1'-ribulosylformimino)-5-amino-1-(5''-phospho-D-ribosyl)-4-imidazolecarboxamide <=> D-erythro-1-(Imidazol-4-yl)glycerol 3-phosphate. N-(5'-Phospho-D-1'-ribulosylformimino)-5-amino-1-(5''-phospho-D-ribosyl)-4-imidazolecarboxamide + L-Glutamine <=> D-erythro-1-(Imidazol-4-yl)glycerol 3-phosphate + 1-(5'-Phosphoribosyl)-5-amino-4-imidazolecarboxamide + L-Glutamate (R04558, EC 4.3.2.10). Catalysed by imidazole glycerol-phosphate synthase subunit HisF: hisF (G4Y79_14705); imidazole glycerol-phosphate synthase subunit HisH: hisH (G4Y79_14715).
Step 6: D-erythro-1-(Imidazol-4-yl)glycerol 3-phosphate <=> 3-(Imidazol-4-yl)-2-oxopropyl phosphate. Reaction R03457. No gene is listed for this step.
Step 7: 3-(Imidazol-4-yl)-2-oxopropyl phosphate <=> L-Histidinol phosphate. Reaction R03243. No gene is listed for this step.
Step 8: L-Histidinol phosphate <=> L-Histidinol. Reaction R03013. No gene is listed for this step.
Step 9: L-Histidinol <=> L-Histidinal. L-Histidinol + NAD+ <=> L-Histidinal + NADH + H+ (R03012, EC 1.1.1.23). Catalysed by histidinol dehydrogenase: hisD (G4Y79_16090).
Step 10: L-Histidinal <=> L-Histidine. L-Histidinal + H2O + NAD+ <=> L-Histidine + NADH + H+ (R01163, EC 1.1.1.23). Catalysed by histidinol dehydrogenase: hisD.

Reaction sequence 42:
Step 1: 2-Oxoglutarate + Acetyl-CoA <=> (R)-2-Hydroxybutane-1,2,4-tricarboxylate. Acetyl-CoA + H2O + 2-Oxoglutarate <=> (R)-2-Hydroxybutane-1,2,4-tricarboxylate + CoA (R00271, EC 2.3.3.14). Catalysed by homocitrate synthase: lysS (G4Y79_18420).
Step 2: (R)-2-Hydroxybutane-1,2,4-tricarboxylate <=> (Z)-But-1-ene-1,2,4-tricarboxylate. (R)-2-Hydroxybutane-1,2,4-tricarboxylate <=> (Z)-But-1-ene-1,2,4-tricarboxylate + H2O (R03444, EC 4.2.1.114). Catalysed by methanogen homoaconitase large subunit: G4Y79_18425.
Step 3: (Z)-But-1-ene-1,2,4-tricarboxylate <=> Homoisocitrate. Homoisocitrate <=> (Z)-But-1-ene-1,2,4-tricarboxylate + H2O (R04371, EC 4.2.1.114). Catalysed by methanogen homoaconitase large subunit: G4Y79_18425.
- Alternative to steps 2-3: (R)-2-Hydroxybutane-1,2,4-tricarboxylate <=> Homoisocitrate (R09720, EC 4.2.1.114). Catalysed by methanogen homoaconitase large subunit: G4Y79_18425.
Step 4: Homoisocitrate <=> 2-Oxoadipate. Homoisocitrate + NAD+ <=> 2-Oxoadipate + CO2 + NADH + H+ (R01934, EC 1.1.1.87). Catalysed by homoisocitrate dehydrogenase: G4Y79_23070.

Reaction sequence 43 (genes listed for only part of it):
Step 1: L-Aspartate <=> 4-Phospho-L-aspartate. Reaction R00480 (G4Y79_11655, G4Y79_13835), as in step 1 of reaction sequence 8.
Step 2: 4-Phospho-L-aspartate <=> L-Aspartate 4-semialdehyde. Reaction R02291 (asd), as in step 2 of reaction sequence 8.
Step 3: L-Aspartate 4-semialdehyde <=> (2S,4S)-4-Hydroxy-2,3,4,5-tetrahydrodipicolinate. L-Aspartate 4-semialdehyde + Pyruvate <=> (2S,4S)-4-Hydroxy-2,3,4,5-tetrahydrodipicolinate + H2O (R10147, EC 4.3.3.7). Catalysed by 4-hydroxy-tetrahydrodipicolinate synthase: G4Y79_02515, G4Y79_02785, G4Y79_12435.
Step 4: (2S,4S)-4-Hydroxy-2,3,4,5-tetrahydrodipicolinate <=> 2,3,4,5-Tetrahydrodipicolinate. Reaction R04198 or R04199. No gene is listed for this step.
Step 5: 2,3,4,5-Tetrahydrodipicolinate <=> N-Succinyl-2-L-amino-6-oxoheptanedioate. Reaction R04365. No gene is listed for this step.
Step 6: N-Succinyl-2-L-amino-6-oxoheptanedioate <=> N-Succinyl-LL-2,6-diaminoheptanedioate. N-Succinyl-LL-2,6-diaminoheptanedioate + 2-Oxoglutarate <=> N-Succinyl-2-L-amino-6-oxoheptanedioate + L-Glutamate (R04475, EC 2.6.1.17). Catalysed by acetylornithine/N-succinyldiaminopimelate aminotransferase: G4Y79_13395; N-succinyldiaminopimelate aminotransferase: G4Y79_12685.
Step 7: N-Succinyl-LL-2,6-diaminoheptanedioate <=> LL-2,6-Diaminoheptanedioate. Reaction R02734. No gene is listed for this step.
Step 8: LL-2,6-Diaminoheptanedioate <=> meso-2,6-Diaminoheptanedioate. Reaction R02735. No gene is listed for this step.
Step 9: meso-2,6-Diaminoheptanedioate <=> L-Lysine. meso-2,6-Diaminoheptanedioate <=> L-Lysine + CO2 (R00451, EC 4.1.1.20). Catalysed by diaminopimelate decarboxylase: lysA (G4Y79_04010), lysA (G4Y79_13625).

Reaction sequence 44 (genes listed for only part of it):
Step 1: Acetyl-CoA <=> Acetoacetyl-CoA. 2 Acetyl-CoA <=> CoA + Acetoacetyl-CoA (R00238, EC 2.3.1.16, 2.3.1.9). Catalysed by acetyl-CoA C-acetyltransferase: G4Y79_16235, G4Y79_18115; acetyl-CoA acyltransferase: G4Y79_20150.
Step 2: Acetoacetyl-CoA + Acetyl-CoA <=> (S)-3-Hydroxy-3-methylglutaryl-CoA. (S)-3-Hydroxy-3-methylglutaryl-CoA + CoA <=> Acetyl-CoA + H2O + Acetoacetyl-CoA (R01978, EC 2.3.3.10). Catalysed by hydroxymethylglutaryl-CoA synthase: G4Y79_16240.
Step 3: (S)-3-Hydroxy-3-methylglutaryl-CoA <=> (R)-Mevalonate. Reaction R02082. No gene is listed for this step.
Step 4: (R)-Mevalonate <=> (R)-5-Phosphomevalonate. ATP + (R)-Mevalonate <=> ADP + (R)-5-Phosphomevalonate (R02245, EC 2.7.1.36). Catalysed by mevalonate kinase: mvk (G4Y79_16155).
Step 5: (R)-5-Phosphomevalonate <=> (R)-5-Diphosphomevalonate. Reaction R03245. No gene is listed for this step.
Step 6: (R)-5-Diphosphomevalonate <=> Isopentenyl diphosphate. ATP + (R)-5-Diphosphomevalonate <=> ADP + Orthophosphate + Isopentenyl diphosphate + CO2 (R01121, EC 4.1.1.33). Catalysed by diphosphomevalonate decarboxylase: mvaD (G4Y79_16145).
Step 7: Isopentenyl diphosphate <=> Dimethylallyl diphosphate (R01123, EC 5.3.3.2). Catalysed by isopentenyl-diphosphate Delta-isomerase: G4Y79_15900.

Reaction sequence 45:
Step 1: D-Glucose 1-phosphate <=> ADP-glucose. Reaction R00948 (G4Y79_19095), as in step 3 of reaction sequence 19.
Step 2: ADP-glucose <=> Amylose. Reaction R02421 (G4Y79_19090), as in step 4 of reaction sequence 19.
Step 3: Amylose <=> Starch. Reaction R02110 (G4Y79_08955, glgB, G4Y79_19085), as in step 5 of reaction sequence 19.
Step 4: Starch <=> Maltodextrin. Starch + n H2O <=> (n+1) Maltodextrin (R11261, EC 3.2.1.68). Catalysed by isoamylase: glgX (G4Y79_11435).

This pathway is Metabolic pathways - Phototrophicus methaneseepsis.
KEGG pathway pmet01100
